Carotenoid biosynthesis - Brucella abortus bv. 2 86/8/59
KEGG pathway babo00906
Organism: Brucella abortus bv. 2 86/8/59 (Prokaryotes > Bacteria > Alphaproteobacteria > Brucella)
Projected from a reference pathway through KEGG orthologs, so not all of it need apply to this organism.
Class: Metabolism > Metabolism of terpenoids and polyketides

Reactions:
- Geranylgeranyl diphosphate => Prephytoene diphosphate. 2 Geranylgeranyl diphosphate <=> Diphosphate + Prephytoene diphosphate (R02065, EC 2.5.1.32). Catalysed by 15-cis-phytoene synthase: DK55_903.
- Prephytoene diphosphate => 15-cis-Phytoene. Prephytoene diphosphate <=> Diphosphate + 15-cis-Phytoene (R04218, EC 2.5.1.32). Catalysed by 15-cis-phytoene synthase: DK55_903.
- Prephytoene diphosphate => 15-cis-Phytoene. Prephytoene diphosphate <=> all-trans-Phytoene + Diphosphate (R07270, EC 2.5.1.32). Catalysed by 15-cis-phytoene synthase: DK55_903.
